AGORA2 Escherichia coli str K 12 substr MDS42: Vitamin B12 metabolism
Organism: Escherichia coli str K 12 substr MDS42
20 reactions and 11 genes.

1. adenosylcobinamide-phosphate synthase (ADCPS1), EC 6.3.1.10
   adenosyl-cobyric acid + 1-Aminopropan-2-ol + ATP → Adenosyl cobinamide + ADP + H+ + phosphate  (cytosol)
   Genes: 1110693.3.929.peg

2. Adenosyl cobinamide kinase (ADOCBIK), EC 2.7.1.156
   Adenosyl cobinamide + ATP → Adenosyl cobinamide phosphate + ADP + H+  (cytosol)
   Genes: ECMDS42_RS08320

3. Adenosyl cobinamide phosphate guanyltransferase (ACBIPGT), EC 2.7.1.156
   Adenosyl cobinamide phosphate + GTP + H+ → Adenosine-GDP-cobinamide + Diphosphate  (cytosol)
   Genes: 1110693.3.1607_35.peg

4. Adenosylcobalamin 5-phosphate synthase (ADOCBLS), EC 3.1.3.73
   Adenosine-GDP-cobinamide + N1-(alpha-D-ribosyl)-5,6-dimethylbenzimidazole → Adenosylcobalamin + GMP + H+  (cytosol)
   Genes: 1110693.3.1606_37.peg

5. cob(I)alamin adenosyltransferase (CBLAT), EC 2.5.1.17
   ATP + Cob(I)alamin + H+ ⇌ Adenosylcobalamin + triphosphate(5-)  (cytosol)

6. Cobinamide adenyltransferase (CBIAT), EC 2.5.1.17
   ATP + Cobinamide + H+ ⇌ Adenosyl cobinamide + triphosphate(5-)  (cytosol)
   Genes: ECMDS42_RS05460

7. Adenosyl cobinamide kinase (GTP) (ADOCBIK2), EC 2.7.1.156
   Adenosyl cobinamide + GTP → Adenosyl cobinamide phosphate + GDP + H+  (cytosol)
   Genes: ECMDS42_RS08320

8. adenosylcobinamide-phosphate synthase (ADCPS2), EC 6.3.1.10
   adenosyl-cobyric acid + D-1-Aminopropan-2-ol O-phosphate + ATP → Adenosyl cobinamide phosphate + ADP + H+ + phosphate  (cytosol)
   Genes: 1110693.3.929.peg

9. precorrin-4 C11-methyltransferase (CPC4MT), EC 2.1.1.133
   S-Adenosyl-L-methionine + cobalt-precorrin 4 → S-Adenosyl-L-homocysteine + cobalt-precorrin 5 + H+  (cytosol)

10. S adenosyl L methionine precorrin 1 C methyltransferase (P1CM)
   S-Adenosyl-L-methionine + Precorrin 1 ⇌ S-Adenosyl-L-homocysteine + dihydrosirohydrochlorin  (cytosol)
   Genes: ECMDS42_RS14410

11. S adenosyl L methionine uroporphyrinogen III C methyltransferase (UPP3MT3)
   S-Adenosyl-L-methionine + Uroporphyrinogen III ⇌ S-Adenosyl-L-homocysteine + H+ + Precorrin 1  (cytosol)
   Genes: ECMDS42_RS14410

12. sirohydrochlorin dehydrogenase (NAD) (SHCHD2), EC 1.3.1.76, 2.1.1.107
   dihydrosirohydrochlorin + NAD+ → H+ + NADH + sirohydrochlorin  (cytosol)
   Genes: 1110693.3.2798_1.peg or 1110693.3.2798_1.peg

13. sirohydrochlorin ferrochelatase (SHCHF), EC 2.1.1.107, 1.3.1.76, 4.99.1.4
   Fe2+ + sirohydrochlorin → 3 H+ + Siroheme  (cytosol)
   Genes: ECMDS42_RS14410

14. precorrin-5 C1-methyltransferase (CPC5MT), EC 2.1.1.-
   S-Adenosyl-L-methionine + cobalt-precorrin 5 + H2O → Acetaldehyde + S-Adenosyl-L-homocysteine + cobalt-precorrin 6 + H+  (cytosol)

15. Oxygen Independent coproporphyrinogen-III oxidase (CPPPGO2), EC 1.3.99.22
   2 S-Adenosyl-L-methionine + Coproporphyrinogen III → 2 CO2 + 2 5-Deoxyadenosine + 2 L-methionine + Protoporphyrinogen IX  (cytosol)
   Genes: ECMDS42_RS16915

16. protoporphyrinogen oxidase (anaerobic) (PPPGO3), EC 1.3.3.4
   3 Fumarate + Protoporphyrinogen IX → Protoporphyrin + 3 Succinate  (cytosol)
   Genes: ECMDS42_RS16830

17. cob(II)yrinic acid a,c-diamide reductase (CYRDAR), EC 1.16.8.1
   2 Cob(II)yrinate a,c diamide + NADH → 2 Cob(I)yrinate a,c diamide + H+ + NAD+  (cytosol)

18. cob(I)yrinic acid a,c-diamide adenosyltransferase (CYRDAAT), EC 2.5.1.17
   ATP + Cob(I)yrinate a,c diamide + H+ → Adenosyl cobyrinate diamide + triphosphate(5-)  (cytosol)
   Genes: 1110693.3.1061_31.peg

19. L threonine kinase (LTHRK), EC 2.7.1.177
   ATP + L-threonine → ADP + H+ + L-Threonine O-3-phosphate  (cytosol)

20. alpha-ribazole 5-phosphate phosphatase (RZ5PP), EC 3.1.3.-
   N1-(5-Phospho-alpha-D-ribosyl)-5,6-dimethylbenzimidazole + H2O → phosphate + N1-(alpha-D-ribosyl)-5,6-dimethylbenzimidazole  (cytosol)
   Genes: ECMDS42_RS02550

Genes: 1110693.3.1607_35.peg, 1110693.3.929.peg, ECMDS42_RS08320, 1110693.3.1606_37.peg, ECMDS42_RS05460, ECMDS42_RS16915, 1110693.3.1061_31.peg, ECMDS42_RS14410, ECMDS42_RS16830, ECMDS42_RS02550, 1110693.3.2798_1.peg